One subsystem of MIT1002_union_SEED_model (C-CoMP-STC/GEM-mit1002), a genome-scale metabolic model of Alteromonas macleodii: 14 reactions and 34 genes.
The model file names no subsystems; reactions are grouped by the subsystem or pathway that their identifiers have in BiGG, VMH, KEGG or MetaCyc, so a group may be only a fragment of its pathway.

1. Isocitrate:NADP+ oxidoreductase (decarboxylating), EC 1.1.1.42
   NADP + Isocitrate <-> NADPH + CO2 + 2-Oxoglutarate  (cytosol_0)
   Genes: MIT1002_01830 or MIT1002_00983

2. 5 oxo L proline amidohydrolase ATP hydrolysing, EC 3.5.2.9
   2 H2O + ATP + 5-Oxoproline -> ADP + Phosphate + L-Glutamate + H+  (cytosol_0)
   Genes: MIT1002_02296 or MIT1002_02298 or MIT1002_02297

3. L-Glutamate:L-cysteine gamma-ligase (ADP-forming), EC 6.3.2.2
   ATP + L-Glutamate + L-Cysteine -> ADP + Phosphate + H+ + gamma-Glutamylcysteine  (cytosol_0)
   Genes: MIT1002_01222

4. gamma-L-Glutamyl-L-cysteine:glycine ligase (ADP-forming), EC 6.3.2.3
   ATP + Glycine + gamma-Glutamylcysteine -> ADP + Phosphate + GSH + H+  (cytosol_0)
   Genes: MIT1002_00142 or MIT1002_03055

5. Glutathione:cystine oxidoreductase, EC 1.8.4.4
   2 GSH + Cystine <-> Oxidized glutathione + 2 Cysteine  (cytosol_0)
   Genes: MIT1002_03378

6. Glutathione:hydrogen-peroxide oxidoreductase, EC 1.11.1.9
   H2O2 + 2 GSH -> 2 H2O + Oxidized glutathione  (cytosol_0)
   Genes: MIT1002_01975 or MIT1002_02263

7. glutathione gamma glutamylaminopeptidase, EC 2.3.2.2, 3.4.19.13
   H2O + GSH <-> L-Glutamate + Cys-Gly  (cytosol_0)
   Genes: MIT1002_00538 or MIT1002_00419 or MIT1002_02259

8. L cysteinylglycine dipeptidase, EC 3.4.11.1, 3.4.11.2, 3.4.11.23
   H2O + Cys-Gly <-> Glycine + L-Cysteine  (cytosol_0)
   Genes: MIT1002_02454 or MIT1002_03197 or MIT1002_03688 or MIT1002_01002 or MIT1002_02028 or MIT1002_03285

9. glutathione L amino acid 5 glutamyltransferase, EC 2.3.2.2
   GSH + L-Amino acid <-> Cys-Gly + (5-L-Glutamyl)-L-amino acid  (cytosol_0)
   Genes: MIT1002_00419 or MIT1002_00538 or MIT1002_02259

10. glutathione:NADP+ oxidoreductase, EC 1.6.4.2, 1.8.1.7
   NADP + 2 GSH -> NADPH + H+ + Oxidized glutathione  (cytosol_0)
   Genes: MIT1002_03638

11. Thiosulfate:thiol sulfurtransferase, EC 2.8.1.3
   2 GSH + H2S2O3 -> H+ + Sulfite + Oxidized glutathione + H2S  (cytosol_0)
   Genes: MIT1002_02801

12. gamma-L-Glutamyl-L-cysteinyl-glycine:spermidine ligase (ADP-forming), EC 6.3.1.8, 6.3.1.9
   ATP + GSH + Spermidine -> ADP + Phosphate + H+ + Glutathionylspermidine  (cytosol_0)
   Genes: MIT1002_03029

13. 2 deoxyribonucleoside diphosphate trypanothione disulfide 2 oxidoreductase, EC 1.17.4.1
   H2O + TSST + 2'-Deoxyribonucleoside diphosphate <-> TSH + Ribonucleoside diphosphate  (cytosol_0)
   Genes: MIT1002_02195 or MIT1002_02196

14. trypanothione:hydroperoxide oxidoreductase, EC 1.11.1.15
   TSH + ROOH <-> H2O + TSST + ROH  (cytosol_0)
   Genes: MIT1002_01784 or MIT1002_02263 or MIT1002_03043 or MIT1002_00891 or MIT1002_00113 or MIT1002_02948 or MIT1002_02147 or MIT1002_01241 or MIT1002_02209 or MIT1002_03070

Genes: MIT1002_00142, MIT1002_03055, MIT1002_01222, MIT1002_02195, MIT1002_02196, MIT1002_01830, MIT1002_00983, MIT1002_03378, MIT1002_02454, MIT1002_03197, MIT1002_03688, MIT1002_01002, MIT1002_02028, MIT1002_03285, MIT1002_01975, MIT1002_02263, MIT1002_01784, MIT1002_03043, MIT1002_00891, MIT1002_00113, MIT1002_02948, MIT1002_02147, MIT1002_01241, MIT1002_02209, MIT1002_03070, MIT1002_00538, MIT1002_00419, MIT1002_02259, MIT1002_03638, MIT1002_02296, MIT1002_02298, MIT1002_02297, MIT1002_02801, MIT1002_03029

Subsystem: Glutathione metabolism